NAD Metabolism in Ruthenibacterium lactatiformans 585 1
Subsystem of EMBL GEMs Ruthenibacterium lactatiformans 585 1, a genome-scale metabolic model of Ruthenibacterium lactatiformans 585 1. It holds 3 reactions and 3 genes.
The model file names no subsystems; reactions are grouped by the subsystem or pathway that their identifiers have in BiGG, VMH, KEGG or MetaCyc, so a group may be only a fragment of its pathway.

1. Nicotinate-mononucleotide adenylyltransferase (NADS2), EC 6.3.5.1
   ATP + Deamino-NAD+ + L-Glutamine + H2O -> AMP + L-Glutamate + H+ + NAD+ + Diphosphate  (cytosol)
   Genes: TQ39_RS00230 [WP_050004145_1]

2. Nicotinamide ribonucleotide phosphohydrolase (NMNHYD), EC 3.1.3.5
   H2O + NMN -> Phosphate + N Ribosylnicotinamide C11H15N2O5  (cytosol)

3. Purine nucleoside phosphorylase (PNP), EC 2.4.2.1
   Phosphate + N Ribosylnicotinamide C11H15N2O5 <-> H+ + Nicotinamide + Alpha-D-Ribose 1-phosphate  (cytosol)
   Genes: deoD [WP_009323593_1] or TQ39_RS07170 [WP_050005052_1]

Genes: TQ39_RS00230, deoD, TQ39_RS07170